A KEGG organism pathway
Organism: Chryseobacterium sp. PMSZPI (Prokaryotes > Bacteria > Bacteroidota > Chryseobacterium)
Derived from the reference map by orthology, which does not show that the pathway is active here.
Only part of this genome's gene assignments is listed here.

[Reaction sequence 1 (genes listed for only part of it)]
1. L-Aspartate => Iminoaspartate. Reaction R00481 or R07410 or R07407.
2. Iminoaspartate => Quinolinate. Quinolinate + 2 H2O + Orthophosphate <=> Iminoaspartate + Glycerone phosphate (R04292, EC 2.5.1.72). Catalysed by quinolinate synthase: nadA (ACL0VS_05190).
3. Quinolinate => Nicotinate D-ribonucleotide. Nicotinate D-ribonucleotide + Diphosphate + CO2 <=> Quinolinate + 5-Phospho-alpha-D-ribose 1-diphosphate (R03348, EC 2.4.2.19). Catalysed by nicotinate-nucleotide pyrophosphorylase (carboxylating): nadC (ACL0VS_10570).
4. Nicotinate D-ribonucleotide <=> Deamino-NAD+. ATP + Nicotinate D-ribonucleotide <=> Diphosphate + Deamino-NAD+ (R03005, EC 2.7.7.18). Catalysed by nicotinate-nucleotide adenylyltransferase: nadD (ACL0VS_11610).
5. Deamino-NAD+ => NAD+. ATP + Deamino-NAD+ + Ammonia <=> AMP + Diphosphate + NAD+ (R00189, EC 6.3.1.5). Catalysed by NAD+ synthase: nadE (ACL0VS_03690).

[Further reactions]
Nicotinate D-ribonucleotide <=> Nicotinate. Nicotinate D-ribonucleotide + Diphosphate + ADP + Orthophosphate <=> Nicotinate + 5-Phospho-alpha-D-ribose 1-diphosphate + ATP + H2O + H+ (R01724, EC 6.3.4.21). Catalysed by nicotinate phosphoribosyltransferase: pncB (ACL0VS_11275).
Nicotinate D-ribonucleotide => Nicotinate D-ribonucleoside. Nicotinate D-ribonucleotide + H2O <=> Nicotinate D-ribonucleoside + Orthophosphate (R03346, EC 3.1.3.5). Catalysed by 5'/3'-nucleotidase: surE (ACL0VS_09115).
Nicotinate D-ribonucleoside <=> Nicotinate. Nicotinate D-ribonucleoside + Orthophosphate <=> Nicotinate + alpha-D-Ribose 1-phosphate + H+ (R02295, EC 2.4.2.1). Catalysed by purine-nucleoside phosphorylase: deoD (ACL0VS_13235).
Nicotinamide => Nicotinate. Nicotinamide + H2O <=> Nicotinate + Ammonia (R01268, EC 3.5.1.19). Catalysed by nicotinamidase/pyrazinamidase: pncA (ACL0VS_18765).
Nicotinamide D-ribonucleotide <=> NAD+. ATP + Nicotinamide D-ribonucleotide <=> Diphosphate + NAD+ (R00137, EC 2.7.7.18). Catalysed by nicotinate-nucleotide adenylyltransferase: nadD.
Nicotinamide D-ribonucleotide => Nicotinamide-beta-riboside. Nicotinamide D-ribonucleotide + H2O <=> Nicotinamide-beta-riboside + Orthophosphate (R02323, EC 3.1.3.5). Catalysed by 5'/3'-nucleotidase: surE.
Nicotinamide-beta-riboside <=> Nicotinamide. Nicotinamide-beta-riboside + Orthophosphate <=> Nicotinamide + alpha-D-Ribose 1-phosphate (R02294, EC 2.4.2.1). Catalysed by purine-nucleoside phosphorylase: deoD.

This pathway is Nicotinate and nicotinamide metabolism - Chryseobacterium sp. PMSZPI.
KEGG pathway chrr00760
Class: Metabolism > Metabolism of cofactors and vitamins
